# Degradation of aromatic compounds - Endosymbiont of unidentified scaly snail isolate Monju
KEGG pathway enm01220
Organism: Endosymbiont of unidentified scaly snail isolate Monju (Prokaryotes > Bacteria > other Gammaproteobacteria > unclassified Gammaproteobacteria)
Projected from a reference pathway through KEGG orthologs, so not all of it need apply to this organism.
Class: Pathway map

## Reactions
* trans-Cinnamate => cis-3-(3-Carboxyethenyl)-3,5-cyclohexadiene-1,2-diol. trans-Cinnamate + Oxygen + NADH + H+ <=> cis-3-(3-Carboxyethenyl)-3,5-cyclohexadiene-1,2-diol + NAD+ (R06783, EC 1.14.12.19). Catalysed by 3-phenylpropionate/trans-cinnamate dioxygenase ferredoxin component: hcaC (EBS_1534).
* Phenol => 4-Hydroxybenzoate. 4-Hydroxybenzoate <=> Phenol + CO2 (R01238, EC 4.1.1.61). Catalysed by flavin prenyltransferase: ubiX (EBS_0554).
* Phenylpropanoate => cis-3-(Carboxy-ethyl)-3,5-cyclo-hexadiene-1,2-diol. Phenylpropanoate + Oxygen + NADH + H+ <=> cis-3-(Carboxy-ethyl)-3,5-cyclo-hexadiene-1,2-diol + NAD+ (R06782, EC 1.14.12.19). Catalysed by 3-phenylpropionate/trans-cinnamate dioxygenase ferredoxin component: hcaC.
